thioredoxin pathway in [Clostridium] innocuum
Subsystem of I46 (AGStecher/OMM12-Resource), a genome-scale metabolic model of [Clostridium] innocuum. It holds 3 reactions and 2 genes.

reaction | equation | compartment | EC | gene rule | PMID
rxn05289_c0: NADPH:oxidized-thioredoxin oxidoreductase | H+ + NADPH + trdox => NADP + trdrd | cytosol | 1.8.1.9, 1.6.4.5 | QQR24547_1 or QQR24937_1 | -
rxn05910_c0: L-cysteine,glutathione:NADP+ oxidoreductase (disulfide-forming) | NADPH + S-Glutathionyl-L-cysteine => NADP + GSH + L-Cysteine | cytosol | 1.8.1.9, 1.6.4.5 | QQR24547_1 or QQR24937_1 | -
rxn16213_c0: methaneselenol:NADP+ oxidoreductase | 2 H+ + 2 NADPH + Methylselenic acid => 2 H2O + 2 NADP + Methaneselenol | cytosol | 1.8.1.9, 1.6.4.5 | QQR24547_1 or QQR24937_1 | -

Genes: QQR24547_1, QQR24937_1